A KEGG organism pathway
Organism: Escherichia coli BL21-Gold(DE3)pLysS AG (Prokaryotes > Bacteria > Enterobacteria > Escherichia) (part 8 of 10)
Genes are placed on KEGG's reference pathway by orthology. The organism may not use every step.

Further reactions
D-Fructose <=> D-Fructose 6-phosphate. ATP + D-Fructose <=> ADP + D-Fructose 6-phosphate (R00760, EC 2.7.1.4). Catalysed by fructokinase: ECBD_3267.
D-Fructose 1-phosphate <=> Glycerone phosphate. D-Fructose 1-phosphate <=> Glycerone phosphate + D-Glyceraldehyde (R02568, EC 4.1.2.13). Catalysed by fructose-bisphosphate aldolase, class II: ECBD_0813; fructose-bisphosphate aldolase, class I: ECBD_1560.
D-Fructose 1-phosphate <=> D-Fructose 1,6-bisphosphate. ATP + D-Fructose 1-phosphate <=> ADP + D-Fructose 1,6-bisphosphate (R13203, EC 2.7.1.56). Catalysed by 1-phosphofructokinase: ECBD_1490.
D-Mannose <=> D-Mannose 6-phosphate. Protein N(pi)-phospho-L-histidine + D-Mannose <=> Protein histidine + D-Mannose 6-phosphate (R02630, EC 2.7.1.191). Catalysed by mannose PTS system EIIAB component: ECBD_1824; mannose PTS system EIIC component: ECBD_1823; mannose PTS system EIID component: ECBD_1822.
D-Fructose <=> D-Fructose 1-phosphate. Protein N(pi)-phospho-L-histidine + D-Fructose <=> Protein histidine + D-Fructose 1-phosphate (R03232, EC 2.7.1.202). Catalysed by fructose PTS system EIIBC or EIIC component: ECBD_1491.
alpha-D-Glucose <=> beta-D-Glucose (R01602, EC 5.1.3.3). Catalysed by aldose 1-epimerase: ECBD_4148.
beta-D-Glucose <=> beta-D-Glucose 6-phosphate. ATP + beta-D-Glucose <=> ADP + beta-D-Glucose 6-phosphate (R01600, EC 2.7.1.2). Catalysed by glucokinase: ECBD_1284.
alpha-D-Glucose 6-phosphate <=> alpha-D-Glucose. Protein N(pi)-phospho-L-histidine + D-Glucose <=> Protein histidine + alpha-D-Glucose 6-phosphate (R02738, EC 2.7.1.199). Catalysed by sugar PTS system EIIA component: ECBD_1264; glucose PTS system EIICB or EIICBA component: ECBD_2500; maltose/glucose PTS system EIICB component: ECBD_2024.
CTP <=> CMP. CTP + H2O <=> CMP + Diphosphate (R00515, EC 3.6.1.65, 3.6.1.9, 3.6.1.-). Catalysed by nucleoside triphosphate diphosphatase: ECBD_0948; nucleoside triphosphate pyrophosphatase: ECBD_0499; (d)CTP diphosphatase: ECBD_1885.
CMP <=> Cytosine. CMP + H2O <=> Cytosine + D-Ribose 5-phosphate (R00510, EC 3.2.2.10). Catalysed by pyrimidine/purine-5'-nucleotide nucleosidase: ECBD_0934.
CMP <=> Cytidine. CMP + H2O <=> Cytidine + Orthophosphate (R00511, EC 3.1.3.5, 3.1.3.-). Catalysed by 5'-nucleotidase: ECBD_2987; 5'/3'-nucleotidase: ECBD_0980; pyrimidine 5'-nucleotidase: ECBD_3647; 5'-nucleotidase / UDP-sugar diphosphatase: ECBD_3176.
Cytidine <=> Uridine. Cytidine + H2O <=> Uridine + Ammonia (R01878, EC 3.5.4.5). Catalysed by cytidine deaminase: ECBD_1515.
Uridine <=> Uracil. Uridine + H2O <=> Uracil + D-Ribose (R01080, EC 3.2.2.8). Catalysed by pyrimidine-specific ribonucleoside hydrolase: ECBD_3002; ribosylpyrimidine nucleosidase: ECBD_1496; non-specific riboncleoside hydrolase: ECBD_3586.
Uracil <=> Cytosine. Cytosine + H2O <=> Uracil + Ammonia (R00974, EC 3.5.4.1). Catalysed by cytosine/creatinine deaminase: ECBD_3320.
Uracil <=> Pseudouridine 5'-phosphate. Uracil + D-Ribose 5-phosphate <=> Pseudouridine 5'-phosphate + H2O (R01055, EC 4.2.1.70). Catalysed by pseudouridylate synthase: ECBD_1493.
Cytidine <=> Cytosine. Cytidine + H2O <=> Cytosine + D-Ribose (R02137, EC 3.2.2.8). Catalysed by pyrimidine-specific ribonucleoside hydrolase: ECBD_3002; ribosylpyrimidine nucleosidase: ECBD_1496; non-specific riboncleoside hydrolase: ECBD_3586.
Cytidine <=> Cytosine. Cytidine + Orthophosphate <=> Cytosine + alpha-D-Ribose 1-phosphate (R02296, EC 2.4.2.2). Catalysed by purine/pyrimidine-nucleoside phosphorylase: ECBD_3273.
CMP <=> Cytidine. ATP + Cytidine <=> ADP + CMP (R00513, EC 2.7.1.48). Catalysed by uridine kinase: ECBD_1589.
CMP <=> Cytidine. UTP + Cytidine <=> UDP + CMP (R00516). Catalysed by uridine kinase: ECBD_1589.
CMP <=> Cytidine. GTP + Cytidine <=> GDP + CMP (R00517, EC 2.7.1.48). Catalysed by uridine kinase: ECBD_1589.
CMP <=> Cytidine. dATP + Cytidine <=> dADP + CMP (R01548). Catalysed by uridine kinase: ECBD_1589.
CMP <=> Cytidine. dGTP + Cytidine <=> dGDP + CMP (R02091). Catalysed by uridine kinase: ECBD_1589.
CMP <=> Cytidine. dCTP + Cytidine <=> dCDP + CMP (R02371). Catalysed by uridine kinase: ECBD_1589.
CMP <=> Cytidine. dUTP + Cytidine <=> dUDP + CMP (R02372). Catalysed by uridine kinase: ECBD_1589.
CDP <=> CMP. ATP + CMP <=> ADP + CDP (R00512, EC 2.7.4.25). Catalysed by CMP/dCMP kinase: ECBD_2685.
dCTP <=> dCMP. dCTP + H2O <=> dCMP + Diphosphate (R01668, EC 3.6.1.65). Catalysed by (d)CTP diphosphatase: ECBD_1885.
dCTP <=> dUTP. dCTP + H2O <=> dUTP + Ammonia (R02325, EC 3.5.4.13). Catalysed by dCTP deaminase: ECBD_1590.
dUDP <=> dUMP. ATP + dUMP <=> ADP + dUDP (R02098, EC 2.7.4.9). Catalysed by dTMP kinase: ECBD_2503.
dUTP <=> UTP. UTP + Formate <=> dUTP + CO2 + H2O (R11635, EC 1.1.98.6). Catalysed by ribonucleoside-triphosphate reductase (formate): ECBD_3796.
CTP <=> dCTP. CTP + Formate <=> dCTP + CO2 + H2O (R11636, EC 1.1.98.6). Catalysed by ribonucleoside-triphosphate reductase (formate): ECBD_3796.
L-Serine <=> D-Serine (R00589, EC 5.1.1.10). Catalysed by amino-acid racemase: ECBD_0884.
D-Serine <=> Pyruvate. D-Serine <=> Pyruvate + Ammonia (R00221, EC 4.3.1.18). Catalysed by D-serine dehydratase: ECBD_1306.
L-Serine <=> Dehydroalanine. L-Serine <=> Dehydroalanine + H2O (R00590, EC 4.3.1.17). Catalysed by L-serine dehydratase: ECBD_0628, ECBD_0931, ECBD_1828.
L-Serine <=> 5,10-Methylenetetrahydromethanopterin. L-Serine + 5,6,7,8-Tetrahydromethanopterin <=> 5,10-Methylenetetrahydromethanopterin + Glycine + H2O (R09099, EC 2.1.2.1). Catalysed by glycine hydroxymethyltransferase: ECBD_1133.
D-Glycerate <=> 2-Hydroxy-3-oxopropanoate. D-Glycerate + NAD+ <=> 2-Hydroxy-3-oxopropanoate + NADH + H+ (R01745, EC 1.1.1.60). Catalysed by 2-hydroxy-3-oxopropionate reductase: ECBD_0617, ECBD_3148.
D-Glycerate <=> 2-Hydroxy-3-oxopropanoate. D-Glycerate + NADP+ <=> 2-Hydroxy-3-oxopropanoate + NADPH + H+ (R01747, EC 1.1.1.60). Catalysed by 2-hydroxy-3-oxopropionate reductase: ECBD_0617, ECBD_3148.
Chitin <=> N-Acetyl-D-glucosamine. Chitin + H2O <=> N-Acetyl-D-glucosamine + Chitin (R01206, EC 3.2.1.14). Catalysed by bifunctional chitinase/lysozyme: ECBD_0412.
Chitin <=> Chitobiose. Chitin + H2O <=> Chitobiose + Chitin (R02334, EC 3.2.1.14). Catalysed by bifunctional chitinase/lysozyme: ECBD_0412.
Chitobiose <=> N-Acetyl-D-glucosamine. Chitobiose + H2O <=> 2 N-Acetyl-D-glucosamine (R00022, EC 3.2.1.52). Catalysed by beta-N-acetylhexosaminidase: ECBD_2494.
Uroporphyrinogen I <=> Coproporphyrinogen I. Uroporphyrinogen I <=> Coproporphyrinogen I + 4 CO2 (R04972, EC 4.1.1.37). Catalysed by uroporphyrinogen decarboxylase: ECBD_4035.
Heme <=> Heme O. Heme + H2O + trans,trans-Farnesyl diphosphate <=> Heme O + Diphosphate (R07411, EC 2.5.1.141). Catalysed by heme o synthase: ECBD_3230.
Hydroxyproline <=> L-1-Pyrroline-3-hydroxy-5-carboxylate. Hydroxyproline + NAD+ <=> L-1-Pyrroline-3-hydroxy-5-carboxylate + NADH + H+ (R03291, EC 1.5.1.2). Catalysed by pyrroline-5-carboxylate reductase: ECBD_3278.
Hydroxyproline <=> L-1-Pyrroline-3-hydroxy-5-carboxylate. Hydroxyproline + NADP+ <=> L-1-Pyrroline-3-hydroxy-5-carboxylate + NADPH + H+ (R03293, EC 1.5.1.2). Catalysed by pyrroline-5-carboxylate reductase: ECBD_3278.
alpha-D-Ribose 1-phosphate <=> D-Ribose 5-phosphate (R01057, EC 5.4.2.2, 5.4.2.7). Catalysed by phosphoglucomutase: ECBD_2973; phosphopentomutase: ECBD_0367, ECBD_3637.
UMP <=> UTP. UTP + H2O <=> UMP + Diphosphate (R00662, EC 3.6.1.9, 3.6.1.-). Catalysed by nucleoside triphosphate diphosphatase: ECBD_0948; nucleoside triphosphate pyrophosphatase: ECBD_0499; UTP pyrophosphatase: ECBD_0657.
UMP <=> Uridine. UMP + H2O <=> Uridine + Orthophosphate (R00963, EC 3.1.3.5, 3.1.3.-). Catalysed by 5'-nucleotidase: ECBD_2987; 5'/3'-nucleotidase: ECBD_0980; pyrimidine 5'-nucleotidase: ECBD_3647; 5'-nucleotidase / UDP-sugar diphosphatase: ECBD_3176.
UMP <=> Uracil. UMP + Diphosphate <=> Uracil + 5-Phospho-alpha-D-ribose 1-diphosphate (R00966, EC 2.4.2.9). Catalysed by uracil phosphoribosyltransferase: ECBD_1190.
UMP <=> Uridine. UTP + Uridine <=> UDP + UMP (R00967). Catalysed by uridine kinase: ECBD_1589.
UMP <=> Uridine. GTP + Uridine <=> GDP + UMP (R00968, EC 2.7.1.48). Catalysed by uridine kinase: ECBD_1589.
UMP <=> Uridine. ITP + Uridine <=> IDP + UMP (R00970). Catalysed by uridine kinase: ECBD_1589.
UMP <=> Uridine. dGTP + Uridine <=> dGDP + UMP (R01880). Catalysed by uridine kinase: ECBD_1589.
UMP <=> Uridine. dTTP + Uridine <=> dTDP + UMP (R02097). Catalysed by uridine kinase: ECBD_1589.
UMP <=> Uridine. dCTP + Uridine <=> dCDP + UMP (R02327). Catalysed by uridine kinase: ECBD_1589.
UMP <=> Uridine. dUTP + Uridine <=> dUDP + UMP (R02332). Catalysed by uridine kinase: ECBD_1589.
UMP <=> Uracil. UMP + H2O <=> Uracil + D-Ribose 5-phosphate (R12955, EC 3.2.2.10). Catalysed by pyrimidine/purine-5'-nucleotide nucleosidase: ECBD_0934.
Riboflavin <=> FMN. FMN + H2O <=> Riboflavin + Orthophosphate (R00548, EC 3.1.3.102, 3.1.3.2). Catalysed by 4-phytase / acid phosphatase: ECBD_2614; acid phosphatase (class B): ECBD_3977; FMN hydrolase / 5-amino-6-(5-phospho-D-ribitylamino)uracil phosphatase: ECBD_2779; FMN hydrolase / 5-amino-6-(5-phospho-D-ribitylamino)uracil phosphatase: ECBD_4229.
Thiamin diphosphate <=> Thiamin monophosphate. Thiamin diphosphate + H2O <=> Thiamin monophosphate + Orthophosphate (R00615, EC 3.6.1.-). Catalysed by ribosome biogenesis GTPase / thiamine phosphate phosphatase: ECBD_3870.
Thiamin diphosphate <=> Thiamin triphosphate. Thiamin diphosphate + ADP <=> Thiamin triphosphate + AMP (R11319, EC 2.7.4.3). Catalysed by adenylate kinase: ECBD_3182.
Inositol 1-phosphate <=> myo-Inositol. Inositol 1-phosphate + H2O <=> myo-Inositol + Orthophosphate (R01185, EC 3.1.3.25). Catalysed by myo-inositol-1(or 4)-monophosphatase: ECBD_1151.
Menaquinone <=> Menaquinol. Menaquinone + H+ + NADH <=> Menaquinol + NAD+ (R02964, EC 1.6.5.2). Catalysed by NAD(P)H dehydrogenase (quinone): ECBD_2590; NAD(P)H dehydrogenase (quinone): ECBD_3818.
2-Polyprenyl-6-methoxyphenol <=> 2-Polyprenyl-6-methoxy-1,4-benzoquinone. 2-Polyprenyl-6-methoxyphenol + Oxygen <=> 2-Polyprenyl-6-methoxy-1,4-benzoquinone + H2O (R08773, EC 1.14.13.-). Catalysed by 2-octaprenyl-6-methoxyphenol hydroxylase: ECBD_0830.
2-Polyprenyl-6-methoxy-1,4-benzoquinone <=> 2-Polyprenyl-3-methyl-6-methoxy-1,4-benzoquinone. 2-Polyprenyl-6-methoxy-1,4-benzoquinone + S-Adenosyl-L-methionine <=> 2-Polyprenyl-3-methyl-6-methoxy-1,4-benzoquinone + S-Adenosyl-L-homocysteine (R08774). Catalysed by demethylmenaquinone methyltransferase / 2-methoxy-6-polyprenyl-1,4-benzoquinol methylase: ECBD_4190.
2-Polyprenyl-3-methyl-6-methoxy-1,4-benzoquinone <=> 2-Polyprenyl-3-methyl-5-hydroxy-6-methoxy-1,4-benzoquinone. 2-Polyprenyl-3-methyl-6-methoxy-1,4-benzoquinone + Reduced acceptor + Oxygen <=> 2-Polyprenyl-3-methyl-5-hydroxy-6-methoxy-1,4-benzoquinone + Acceptor + H2O (R08775, EC 1.14.13.-). Catalysed by 3-demethoxyubiquinol 3-hydroxylase: ECBD_2989.
Links Ubiquinol and Ubiquinone. 2 Ubiquinol + Oxygen + 4 H+ <=> 2 Ubiquinone + 2 H2O + 4 H+ (R11325, EC 7.1.1.7). Catalysed by cytochrome bd ubiquinol oxidase subunit I: ECBD_2617, ECBD_2928; cytochrome bd ubiquinol oxidase subunit II: ECBD_2616, ECBD_2927.
Links Ubiquinol and Ubiquinone. 2 Ubiquinol + Oxygen + 8 H+ <=> 2 Ubiquinone + 2 H2O + 8 H+ (R11335, EC 7.1.1.3). Catalysed by cytochrome o ubiquinol oxidase subunit II: ECBD_3226; cytochrome o ubiquinol oxidase subunit I: ECBD_3227.
meso-2,6-Diaminoheptanedioate <=> UDP-N-acetylmuramoyl-L-alanyl-gamma-D-glutamyl-meso-2,6-diaminopimelate. ATP + UDP-N-acetylmuramoyl-L-alanyl-D-glutamate + meso-2,6-Diaminoheptanedioate <=> ADP + Orthophosphate + UDP-N-acetylmuramoyl-L-alanyl-gamma-D-glutamyl-meso-2,6-diaminopimelate (R02788, EC 6.3.2.13). Catalysed by UDP-N-acetylmuramoyl-L-alanyl-D-glutamate--2,6-diaminopimelate ligase: ECBD_3532.
UDP-N-acetylmuramoyl-L-alanyl-gamma-D-glutamyl-meso-2,6-diaminopimelate <=> UDP-N-acetylmuramoyl-L-alanyl-D-glutamyl-6-carboxy-L-lysyl-D-alanyl-D-alanine. ATP + UDP-N-acetylmuramoyl-L-alanyl-gamma-D-glutamyl-meso-2,6-diaminopimelate + D-Alanyl-D-alanine <=> ADP + Orthophosphate + UDP-N-acetylmuramoyl-L-alanyl-D-glutamyl-6-carboxy-L-lysyl-D-alanyl-D-alanine (R04617, EC 6.3.2.10). Catalysed by UDP-N-acetylmuramoyl-tripeptide--D-alanyl-D-alanine ligase: ECBD_3531.
UDP-N-acetylmuramoyl-L-alanyl-D-glutamyl-6-carboxy-L-lysyl-D-alanyl-D-alanine <=> Undecaprenyl-diphospho-N-acetylmuramoyl-L-alanyl-D-glutamyl-meso-2,6-diaminopimeloyl-D-alanyl-D-alanine. UDP-N-acetylmuramoyl-L-alanyl-D-glutamyl-6-carboxy-L-lysyl-D-alanyl-D-alanine + di-trans,poly-cis-Undecaprenyl phosphate <=> UMP + Undecaprenyl-diphospho-N-acetylmuramoyl-L-alanyl-D-glutamyl-meso-2,6-diaminopimeloyl-D-alanyl-D-alanine (R05630, EC 2.7.8.13). Catalysed by phospho-N-acetylmuramoyl-pentapeptide-transferase: ECBD_3530.
Undecaprenyl-diphospho-N-acetylmuramoyl-L-alanyl-D-glutamyl-meso-2,6-diaminopimeloyl-D-alanyl-D-alanine <=> Undecaprenyl-diphospho-N-acetylmuramoyl-(N-acetylglucosamine)-L-alanyl-D-glutamyl-meso-2,6-diaminopimeloyl-D-alanyl-D-alanine. Undecaprenyl-diphospho-N-acetylmuramoyl-L-alanyl-D-glutamyl-meso-2,6-diaminopimeloyl-D-alanyl-D-alanine + UDP-N-acetyl-alpha-D-glucosamine <=> Undecaprenyl-diphospho-N-acetylmuramoyl-(N-acetylglucosamine)-L-alanyl-D-glutamyl-meso-2,6-diaminopimeloyl-D-alanyl-D-alanine + UDP (R05032, EC 2.4.1.227). Catalysed by UDP-N-acetylglucosamine--N-acetylmuramyl-(pentapeptide) pyrophosphoryl-undecaprenol N-acetylglucosamine transferase: ECBD_3527.
UDP-glucose <=> D-Glucose 1-phosphate. UDP-glucose + H2O <=> UMP + D-Glucose 1-phosphate (R00287, EC 3.6.1.9). Catalysed by nucleoside triphosphate diphosphatase: ECBD_0948.
Sucrose <=> D-Glucose + D-Fructose. Sucrose + H2O <=> D-Fructose + D-Glucose (R00801, EC 3.2.1.20). Catalysed by alpha-glucosidase: ECBD_0061, ECBD_3258.
alpha,alpha-Trehalose <=> D-Glucose. alpha,alpha-Trehalose + H2O <=> 2 D-Glucose (R00010, EC 3.2.1.28). Catalysed by alpha,alpha-trehalase: ECBD_0220, ECBD_2425.
UDP-glucose <=> alpha,alpha'-Trehalose 6-phosphate. UDP-glucose + alpha-D-Glucose 6-phosphate <=> UDP + alpha,alpha'-Trehalose 6-phosphate (R02737, EC 2.4.1.15). Catalysed by trehalose 6-phosphate synthase: ECBD_1744.
alpha,alpha'-Trehalose 6-phosphate <=> D-Glucose. H2O + alpha,alpha'-Trehalose 6-phosphate <=> D-Glucose + D-Glucose 6-phosphate (R00837, EC 3.2.1.122, 3.2.1.93). Catalysed by trehalose-6-phosphate hydrolase: ECBD_3794; maltose-6'-phosphate glucosidase: ECBD_0021.
alpha,alpha'-Trehalose 6-phosphate <=> alpha,alpha-Trehalose. alpha,alpha'-Trehalose 6-phosphate + H2O <=> alpha,alpha-Trehalose + Orthophosphate (R02778, EC 3.1.3.12). Catalysed by trehalose 6-phosphate phosphatase: ECBD_1743.
UDP-glucose <=> Cellulose. UDP-glucose + Cellulose <=> UDP + Cellulose (R02889, EC 2.4.1.12). Catalysed by cellulose synthase (UDP-forming): ECBD_0206.
Cellobiose <=> D-Glucose. Cellobiose + H2O <=> 2 D-Glucose (R00306, EC 3.2.1.21). Catalysed by beta-glucosidase: ECBD_1526.
Cellodextrin <=> Cellobiose. Cellodextrin + (n-2) H2O <=> (n-2) D-Glucose + Cellobiose (R02887, EC 3.2.1.21). Catalysed by beta-glucosidase: ECBD_1526.
beta-D-Glucoside <=> D-Glucose. beta-D-Glucoside + H2O <=> D-Glucose + ROH (R03527, EC 3.2.1.21). Catalysed by beta-glucosidase: ECBD_1526.
D-Glucarate <=> 5-Dehydro-4-deoxy-D-glucarate. D-Glucarate <=> 5-Dehydro-4-deoxy-D-glucarate + H2O (R02752, EC 4.2.1.40). Catalysed by glucarate dehydratase: ECBD_0942.
5-Dehydro-4-deoxy-D-glucarate <=> 2-Hydroxy-3-oxopropanoate. 5-Dehydro-4-deoxy-D-glucarate <=> Pyruvate + 2-Hydroxy-3-oxopropanoate (R02754, EC 4.1.2.20). Catalysed by 2-dehydro-3-deoxyglucarate aldolase: ECBD_0616.
D-Glucarate <=> 2-Dehydro-3-deoxy-D-glucarate. D-Glucarate <=> 2-Dehydro-3-deoxy-D-glucarate + H2O (R08056, EC 4.2.1.40). Catalysed by glucarate dehydratase: ECBD_0942.
L-Gulonate <=> D-Fructuronate. L-Gulonate + NAD+ <=> D-Fructuronate + NADH + H+ (R10848, EC 1.1.1.380). Catalysed by L-gulonate 5-dehydrogenase: ECBD_2066.
3-Dehydro-L-gulonate <=> (4R,5S)-4,5,6-Trihydroxy-2,3-dioxohexanoate. 3-Dehydro-L-gulonate + NAD+ <=> (4R,5S)-4,5,6-Trihydroxy-2,3-dioxohexanoate + NADH + H+ (R02637, EC 1.1.1.130). Catalysed by 3-dehydro-L-gulonate 2-dehydrogenase: ECBD_0159.
3-Dehydro-L-gulonate <=> (4R,5S)-4,5,6-Trihydroxy-2,3-dioxohexanoate. 3-Dehydro-L-gulonate + NADP+ <=> (4R,5S)-4,5,6-Trihydroxy-2,3-dioxohexanoate + NADPH + H+ (R02639, EC 1.1.1.130). Catalysed by 3-dehydro-L-gulonate 2-dehydrogenase: ECBD_0159.
3-Dehydro-L-gulonate <=> 3-Dehydro-L-gulonate 6-phosphate. 3-Dehydro-L-gulonate + ATP <=> 3-Dehydro-L-gulonate 6-phosphate + ADP (R07127, EC 2.7.1.53). Catalysed by L-xylulokinase: ECBD_0154.
L-Xylulose <=> L-Xylulose 5-phosphate. ATP + L-Xylulose <=> ADP + L-Xylulose 5-phosphate (R01901, EC 2.7.1.53). Catalysed by L-xylulokinase: ECBD_0154.
L-Xylulose <=> L-Xylulose 1-phosphate. ATP + L-Xylulose <=> ADP + L-Xylulose 1-phosphate (R01902, EC 2.7.1.5). Catalysed by rhamnulokinase: ECBD_4120.
L-Xylulose 1-phosphate <=> Glycolaldehyde. L-Xylulose 1-phosphate <=> Glycerone phosphate + Glycolaldehyde (R01785, EC 4.1.2.19). Catalysed by rhamnulose-1-phosphate aldolase: ECBD_4122.
L-Arabinose <=> L-Ribulose (R01761, EC 5.3.1.4). Catalysed by L-arabinose isomerase: ECBD_3555.
O-Succinyl-L-homoserine <=> 2-Oxobutanoate. O-Succinyl-L-homoserine + H2O <=> 2-Oxobutanoate + Succinate + Ammonia (R00999, EC 2.5.1.48). Catalysed by cystathionine gamma-synthase: ECBD_4084.
O-Succinyl-L-homoserine <=> L-Homocysteine. O-Succinyl-L-homoserine + Hydrogen sulfide <=> L-Homocysteine + Succinate (R01288, EC 2.5.1.48). Catalysed by cystathionine gamma-synthase: ECBD_4084.
3,4-Dihydroxyphenylacetaldehyde <=> 3,4-Dihydroxyphenylacetate. 3,4-Dihydroxyphenylacetaldehyde + NAD+ + H2O <=> 3,4-Dihydroxyphenylacetate + NADH + H+ (R03300, EC 1.2.1.39). Catalysed by phenylacetaldehyde dehydrogenase: ECBD_2238.
3-Hydroxyanthranilate <=> Cinnavalininate. 2 3-Hydroxyanthranilate + 4 Oxygen <=> Cinnavalininate + 2 Superoxide + 2 Hydrogen peroxide + 2 H+ (R02670, EC 1.11.1.21, 1.11.1.6). Catalysed by catalase: ECBD_1913; catalase-peroxidase: ECBD_4081.
Nicotinate D-ribonucleotide <=> Nicotinate. Nicotinate D-ribonucleotide + Diphosphate + ADP + Orthophosphate <=> Nicotinate + 5-Phospho-alpha-D-ribose 1-diphosphate + ATP + H2O + H+ (R01724, EC 6.3.4.21). Catalysed by nicotinate phosphoribosyltransferase: ECBD_2664.
Nicotinate <=> Nicotinamide. Nicotinamide + H2O <=> Nicotinate + Ammonia (R01268, EC 3.5.1.19). Catalysed by nicotinamidase/pyrazinamidase: ECBD_1876.
Nicotinate D-ribonucleotide <=> Deamino-NAD+. Deamino-NAD+ + H2O <=> AMP + Nicotinate D-ribonucleotide (R03004, EC 3.6.1.22, 3.6.1.9). Catalysed by NAD+ diphosphatase: ECBD_4036; nucleoside triphosphate diphosphatase: ECBD_0948.
Nicotinate D-ribonucleotide <=> Nicotinate D-ribonucleoside. Nicotinate D-ribonucleotide + H2O <=> Nicotinate D-ribonucleoside + Orthophosphate (R03346, EC 3.1.3.5). Catalysed by 5'-nucleotidase: ECBD_2987; 5'/3'-nucleotidase: ECBD_0980; 5'-nucleotidase / UDP-sugar diphosphatase: ECBD_3176.
Nicotinate D-ribonucleoside <=> Nicotinate. Nicotinate D-ribonucleoside + Orthophosphate <=> Nicotinate + alpha-D-Ribose 1-phosphate + H+ (R02295, EC 2.4.2.1). Catalysed by purine-nucleoside phosphorylase: ECBD_3636.
NAD+ <=> NADP+. ATP + NAD+ <=> ADP + NADP+ (R00104, EC 2.7.1.23). Catalysed by NAD+ kinase: ECBD_1072.
NAD+ <=> NADP+. NADPH + NAD+ <=> NADP+ + NADH (R00112, EC 1.6.1.1). Catalysed by NAD(P) transhydrogenase: ECBD_4062.
NAD+ <=> Nicotinamide. NAD+ + Histone N6-acetyl-L-lysine + H2O <=> Nicotinamide + Histone-L-lysine + O-Acetyl-ADP-ribose + H+ (R10633, EC 2.3.1.286). Catalysed by NAD-dependent protein deacetylase/lipoamidase: ECBD_2479.
NAD+ <=> Nicotinamide. NAD+ + Protein N6-acetyl-L-lysine + H2O <=> Nicotinamide + Protein lysine + O-Acetyl-ADP-ribose + H+ (R10634, EC 2.3.1.286). Catalysed by NAD-dependent protein deacetylase/lipoamidase: ECBD_2479.
NAD+ <=> NADP+. NADPH + NAD+ + H+ <=> NADP+ + NADH + H+ (R13176, EC 7.1.1.1). Catalysed by proton-translocating NAD(P)+ transhydrogenase subunit alpha: ECBD_2043; proton-translocating NAD(P)+ transhydrogenase subunit beta: ECBD_2044.
dGDP <=> dGTP. dGTP + Pyruvate <=> dGDP + Phosphoenolpyruvate (R01858, EC 2.7.1.40). Catalysed by pyruvate kinase: ECBD_1784, ECBD_1969.
dGDP <=> dGMP. ATP + dGMP <=> ADP + dGDP (R02090, EC 2.7.4.8). Catalysed by guanylate kinase: ECBD_0077.
dCDP <=> dCMP. ATP + dCMP <=> ADP + dCDP (R01665, EC 2.7.4.25). Catalysed by CMP/dCMP kinase: ECBD_2685.
2-(alpha-D-Mannosyl)-3-phosphoglycerate <=> 2-O-(alpha-D-Mannosyl)-D-glycerate. 2-(alpha-D-Mannosyl)-3-phosphoglycerate + H2O <=> 2-O-(alpha-D-Mannosyl)-D-glycerate + Orthophosphate (R05790, EC 3.1.3.70). Catalysed by mannosyl-3-phosphoglycerate phosphatase: ECBD_1691.
L-Galactonate <=> D-Tagaturonate. L-Galactonate + NAD+ <=> D-Tagaturonate + NADH + H+ (R12146, EC 1.1.1.414). Catalysed by L-galactonate 5-dehydrogenase: ECBD_3661.
L-Alanine <=> D-Alanine (R00401, EC 5.1.1.1). Catalysed by alanine racemase: ECBD_2432, ECBD_3980.
Formate <=> CO2. Formate + NAD+ <=> H+ + CO2 + NADH (R00519, EC 1.17.1.9). Catalysed by formate dehydrogenase major subunit: ECBD_4131; formate dehydrogenase iron-sulfur subunit: ECBD_4132; formate dehydrogenase subunit gamma: ECBD_4133.
Formyl-CoA <=> Oxalyl-CoA. Oxalyl-CoA <=> Formyl-CoA + CO2 (R01908, EC 4.1.1.8). Catalysed by oxalyl-CoA decarboxylase: ECBD_1299.
Formyl-CoA + Oxalate <=> Oxalyl-CoA + Formate. Formyl-CoA + Oxalate <=> Formate + Oxalyl-CoA (R07290, EC 2.8.3.16). Catalysed by formyl-CoA transferase: ECBD_1298.
L-Arginine <=> D-Arginine (R00567, EC 5.1.1.10). Catalysed by amino-acid racemase: ECBD_0884.
Indole <=> L-Tryptophan. L-Tryptophan + H2O <=> Indole + Pyruvate + Ammonia (R00673, EC 4.1.99.1). Catalysed by tryptophanase: ECBD_4324.
Indole <=> L-Tryptophan. L-Serine + Indole <=> L-Tryptophan + H2O (R00674, EC 4.2.1.20). Catalysed by tryptophan synthase alpha chain: ECBD_2362; tryptophan synthase beta chain: ECBD_2361.
3-Dehydroshikimate <=> Shikimate. Shikimate + NAD+ <=> 3-Dehydroshikimate + NADH + H+ (R06847, EC 1.1.1.282). Catalysed by quinate/shikimate dehydrogenase: ECBD_1954.
Pyridoxal phosphate <=> Pyridoxamine phosphate. Pyridoxamine phosphate + H2O + Oxygen <=> Pyridoxal phosphate + Ammonia + Hydrogen peroxide (R00277, EC 1.4.3.5). Catalysed by pyridoxamine 5'-phosphate oxidase: ECBD_2005.
Pyridoxamine phosphate <=> Pyridoxamine. ATP + Pyridoxamine <=> ADP + Pyridoxamine phosphate (R02493, EC 2.7.1.35). Catalysed by pyridoxine kinase: ECBD_1263, ECBD_2007.
D-Glucono-1,5-lactone <=> D-Glucose. D-Glucose + Ubiquinone <=> D-Glucono-1,5-lactone + Ubiquinol (R06620, EC 1.1.5.2). Catalysed by quinoprotein glucose dehydrogenase: ECBD_3495.
D-Gluconic acid <=> 6-Phospho-D-gluconate. ATP + D-Gluconic acid <=> ADP + 6-Phospho-D-gluconate (R01737, EC 2.7.1.12). Catalysed by gluconokinase: ECBD_0306, ECBD_3768.
O-Phospho-L-serine <=> L-Cysteine. O-Phospho-L-serine + Hydrogen sulfide <=> L-Cysteine + Orthophosphate (R07274, EC 2.5.1.47). Catalysed by cysteine synthase: ECBD_1267.
Thiamine <=> Thiamin monophosphate. ATP + Thiamine <=> ADP + Thiamin monophosphate (R02134, EC 2.7.1.89). Catalysed by thiamine kinase: ECBD_2495.
Thymine <=> Thymidine. Thymidine + Orthophosphate <=> Thymine + 2-Deoxy-D-ribose 1-phosphate (R01570, EC 2.4.2.2, 2.4.2.4). Catalysed by thymidine phosphorylase: ECBD_3638; purine/pyrimidine-nucleoside phosphorylase: ECBD_3273.
Thymidine <=> dTMP. ATP + Thymidine <=> ADP + dTMP (R01567, EC 2.7.1.21). Catalysed by thymidine kinase: ECBD_2384.
dTTP <=> dTMP. dTTP + H2O <=> dTMP + Diphosphate (R11323, EC 3.6.1.9, 3.6.1.-). Catalysed by nucleoside triphosphate diphosphatase: ECBD_0948; nucleoside triphosphate pyrophosphatase: ECBD_0499.
dTMP <=> Thymine. dTMP + H2O <=> Thymine + 2-Deoxy-D-ribose 1-phosphate (R12956, EC 3.2.2.10). Catalysed by pyrimidine/purine-5'-nucleotide nucleosidase: ECBD_0934.
Thymidine <=> dTMP. dTMP + H2O <=> Thymidine + Orthophosphate (R01569, EC 3.1.3.5, 3.1.3.89, 3.1.3.-). Catalysed by 5'-nucleotidase: ECBD_2987; 5'/3'-nucleotidase: ECBD_0980; 5'-deoxynucleotidase: ECBD_1368; pyrimidine 5'-nucleotidase: ECBD_3647; 5'-nucleotidase / UDP-sugar diphosphatase: ECBD_3176.
7,8-Diaminononanoate <=> 8-Amino-7-(carboxyamino)nonanoate. 7,8-Diaminononanoate + CO2 <=> 8-Amino-7-(carboxyamino)nonanoate (R12933, EC 6.3.3.3). Catalysed by dethiobiotin synthetase: ECBD_2053, ECBD_2845.
3-Hydroxypimeloyl-CoA <=> 3-Oxopimeloyl-CoA. 3-Hydroxypimeloyl-CoA + NAD+ <=> 3-Oxopimeloyl-CoA + NADH + H+ (R05305, EC 1.1.1.35). Catalysed by 3-hydroxyacyl-CoA dehydrogenase / enoyl-CoA hydratase / 3-hydroxybutyryl-CoA epimerase: ECBD_1319; 3-hydroxyacyl-CoA dehydrogenase / enoyl-CoA hydratase / 3-hydroxybutyryl-CoA epimerase / enoyl-CoA isomerase: ECBD_4179.
3-Oxopimeloyl-CoA <=> Glutaryl-CoA. 3-Oxopimeloyl-CoA + CoA <=> Glutaryl-CoA + Acetyl-CoA (R05586, EC 2.3.1.16). Catalysed by acetyl-CoA acyltransferase: ECBD_1318, ECBD_4180.
Biotin <=> Biotinyl-5'-AMP. ATP + Biotin <=> Diphosphate + Biotinyl-5'-AMP (R01074, EC 6.3.4.15). Catalysed by BirA family transcriptional regulator, biotin operon repressor / biotin---[acetyl-CoA-carboxylase] ligase: ECBD_4055.
Biotinyl-5'-AMP <=> Holo-[carboxylase]. Biotinyl-5'-AMP + Apo-[carboxylase] <=> AMP + Holo-[carboxylase] (R05145, EC 6.3.4.15). Catalysed by BirA family transcriptional regulator, biotin operon repressor / biotin---[acetyl-CoA-carboxylase] ligase: ECBD_4055.
Allantoate <=> (S)-Ureidoglycine. Allantoate + H2O <=> (S)-Ureidoglycine + Ammonia + CO2 (R02423, EC 3.5.3.9). Catalysed by allantoate deiminase: ECBD_3142.
(S)-Ureidoglycine <=> (S)-Ureidoglycolate. (S)-Ureidoglycine + H2O <=> (S)-Ureidoglycolate + Ammonia (R05554, EC 3.5.3.26). Catalysed by (S)-ureidoglycine aminohydrolase: ECBD_3143.
(S)-Ureidoglycolate <=> Urea. (S)-Ureidoglycolate <=> Glyoxylate + Urea (R00776, EC 4.3.2.3). Catalysed by ureidoglycolate lyase: ECBD_3152.
HCO3- <=> CO2. HCO3- + H+ <=> CO2 + H2O (R10092, EC 4.2.1.1). Catalysed by carbonic anhydrase: ECBD_3318, ECBD_3493.
(S)-Ureidoglycolate <=> Oxalureate. (S)-Ureidoglycolate + NAD+ <=> Oxalureate + NADH + H+ (R02935, EC 1.1.1.350). Catalysed by ureidoglycolate dehydrogenase (NAD+): ECBD_3141.
(S)-Ureidoglycolate <=> Oxalureate. (S)-Ureidoglycolate + NADP+ <=> Oxalureate + NADPH + H+ (R02936, EC 1.1.1.154). Catalysed by ureidoglycolate dehydrogenase (NAD+): ECBD_3141.
Starch <=> Dextrin. Starch <=> Dextrin + Maltose (R02112, EC 3.2.1.1). Catalysed by alpha-amylase: ECBD_0163, ECBD_1715.
Maltodextrin <=> Maltose. Maltodextrin + H2O <=> Maltose (R11262, EC 3.2.1.1). Catalysed by alpha-amylase: ECBD_0163, ECBD_1715.
Maltose <=> D-Glucose. Maltose + H2O <=> 2 D-Glucose (R00028, EC 3.2.1.20). Catalysed by alpha-glucosidase: ECBD_0061, ECBD_3258.
Maltose <=> D-Glucose. Amylose + n D-Glucose <=> n Maltose (R05196, EC 2.4.1.25). Catalysed by 4-alpha-glucanotransferase: ECBD_0329.
Tetrahydrobiopterin <=> 7,8-Dihydrobiopterin. Tetrahydrobiopterin + NADP+ <=> 7,8-Dihydrobiopterin + NADPH + H+ (R11765, EC 1.5.1.3). Catalysed by dihydrofolate reductase: ECBD_3567.
O-Acetyl-L-serine <=> S-Sulfo-L-cysteine. O-Acetyl-L-serine + Thiosulfate <=> S-Sulfo-L-cysteine + Acetate (R03132, EC 2.5.1.144). Catalysed by S-sulfo-L-cysteine synthase (O-acetyl-L-serine-dependent): ECBD_1260.
Naringenin <=> Naringenin 7-O-beta-D-glucoside. Naringenin 7-O-beta-D-glucoside + H2O <=> Naringenin + beta-D-Glucose (R13081, EC 3.2.1.21). Catalysed by beta-glucosidase: ECBD_1526.

This pathway is Metabolic pathways - Escherichia coli BL21-Gold(DE3)pLysS AG.
KEGG pathway ebd01100
